bin3_SPAdes_re-assembly_contigs.fa_assembly.RAST.mdl (vicru93/Community-scale-metabolic-modelling-in-AD): Transport, Outer Membrane Porin
Organism: an organism or community that the file does not name
6 reactions and 8 genes.
The model file names no subsystems; reactions are grouped by the subsystem or pathway that their identifiers have in BiGG, VMH, KEGG or MetaCyc, so a group may be only a fragment of its pathway.

1. Ammonia transport via diffusion
   NH3 [extracellular space] <-> NH3 [cytosol]
   Genes: bin3_SPAdes_re-assembly_contigs.fa_assembly.RAST.CDS.3972_mRNA and bin3_SPAdes_re-assembly_contigs.fa_assembly.RAST.CDS.2685_mRNA and bin3_SPAdes_re-assembly_contigs.fa_assembly.RAST.CDS.3972 and bin3_SPAdes_re-assembly_contigs.fa_assembly.RAST.CDS.2685
   Rhea 28749; MetaNetX MNXR101950

2. Potassium uptake, EC 1.A.1.-.-
   K+ [cytosol] -> K+ [extracellular space]
   Genes: bin3_SPAdes_re-assembly_contigs.fa_assembly.RAST.CDS.3345 and bin3_SPAdes_re-assembly_contigs.fa_assembly.RAST.CDS.317
   MetaNetX MNXR100950

3. chloride (Cl-1) transport via diffusion (extracellular to periplasm)
   Cl- [extracellular space] <-> Cl- [cytosol]
   Genes: bin3_SPAdes_re-assembly_contigs.fa_assembly.RAST.CDS.989_mRNA and bin3_SPAdes_re-assembly_contigs.fa_assembly.RAST.CDS.989
   MetaNetX MNXR96797

4. hydrogen transport via diffusion (extracellular to periplasm)
   H2 [cytosol] <-> H2 [extracellular space]
   MetaNetX MNXR100495

5. sulfite transport via diffusion (extracellular to periplasm)
   Sulfite [cytosol] <-> Sulfite [extracellular space]
   MetaNetX MNXR104460

6. thiosulfate transport via diffusion (extracellular to periplasm)
   H2S2O3 [cytosol] <-> H2S2O3 [extracellular space]
   MetaNetX MNXR104966